585528.19 (emmamglass/bacterialvaginosis_interactions): Streptomycin biosynthesis
Organism: Gardnerella vaginalis ATCC 14018 = JCM 11026
6 reactions and 11 genes.
The model file names no subsystems; reactions are grouped by the subsystem or pathway that their identifiers have in BiGG, VMH, KEGG or MetaCyc, so a group may be only a fragment of its pathway.
Identifiers like gvg:HMPREF0421_20897 are KEGG genes, often of other species, which seem to stand in for this genome's matching genes.

reaction | equation | compartment | EC | gene rule | PMID
rxn34232_c: Hexokinase | ATP + D-Glucose ⇌ ADP + H+ + D-glucose-6-phosphate | cytosol | 2.7.1.1, 2.7.1.2 | gvg:HMPREF0421_20897 or pmo:Pmob_0855 or tto:Thethe_01622 or cth:Cthe_0390 or gvg:HMPREF0421_20174 or art:Arth_0580 | -
rxn38174_c: 1D-myo-inositol-3-phosphate lyase (isomerizing) | 6-O-phosphonato-alpha-D-glucopyranose → Inositol 3-phosphate | cytosol | 5.5.1.4 | gvg:HMPREF0421_20264 | -
rxn28001_c: Myo-Inositol-1(Or 4)-Monophosphatase | Inositol 3-phosphate + H2O → Phosphate + L-Inositol | cytosol | 3.1.3.25 | gvg:HMPREF0421_20796 | -
rxn33715_c: Dttp:Alpha-D-Glucose-1-Phosphate Thymidylyltransferase | TTP + Glucose-1-phosphate ⇌ PPi + dTDPglucose | cytosol | 2.7.7.24 | gvg:HMPREF0421_20399 | -
rxn33182_c: Dtdp-Glucose 4,6-Dehydratase | dTDPglucose → H2O + dTDP-4-oxo-6-deoxy-D-glucose | cytosol | 4.2.1.46 | gvg:HMPREF0421_20401 | -
rxn02000_c: dTDP-4-dehydro-6-deoxy-D-glucose 3,5-epimerase | dTDP-4-oxo-6-deoxy-D-glucose ⇌ dTDP-4-oxo-L-rhamnose | cytosol | 5.1.3.13 | mhos:CXR34_13810 | -